# Cornified envelope formation - Salmonella bongori N268-08
KEGG pathway sbz04382
Organism: Salmonella bongori N268-08 (Prokaryotes > Bacteria > Enterobacteria > Salmonella)
Projected from a reference pathway through KEGG orthologs, so not all of it need apply to this organism.
Class: Organismal Systems > Development and regeneration

Genes:
- A464_758: Histidine ammonia-lyase [K01745; EC 4.3.1.3]
